SRR9206254.asm1 (Gibbons-Lab/2021_microbiome_course_data): Cell Envelope Biosynthesis
Organism: an organism or community that the file does not name
45 reactions and 47 genes.
The model file names no subsystems; reactions are grouped by the subsystem or pathway that their identifiers have in BiGG, VMH, KEGG or MetaCyc, so a group may be only a fragment of its pathway.

reaction | equation | compartment | EC | gene rule | PMID
3HAD80: 3-hydroxyacyl-[acyl-carrier-protein] dehydratase (n-C8:0) | (R)-3-Hydroxyoctanoyl-[acyl-carrier protein] => H2O + Trans-Oct-2-enoyl-[acyl-carrier protein] | cytosol | 2.3.1.-, 2.3.1.85, 2.3.1.86, 4.2.1.58, 4.2.1.59, 4.2.1.61 | k141_687_22 or k141_841_3 | -
EAR80x: Enoyl-[acyl-carrier-protein] reductase (NADH) (n-C8:0) | H+ + NADH + Trans-Oct-2-enoyl-[acyl-carrier protein] => NAD+ + Octanoyl-ACP (n-C8:0ACP) | cytosol | 2.3.1.- | k141_704_24 | -
FA80ACPHi: Fatty-acyl-ACP hydrolase | H2O + Octanoyl-ACP (n-C8:0ACP) => Acyl carrier protein + H+ + Octanoate (n-C8:0) | cytosol | 3.1.2.21 | - | -
AACPS2: Acyl-[acyl-carrier-protein] synthetase  (n-C14:1) | Acyl carrier protein + ATP + Tetradecenoate (n-C14:1) => AMP + Diphosphate + Cis-tetradec-7-enoyl-[acyl-carrier protein] (n-C14:1) | cytosol | 6.2.1.20 | k141_129_5 or k141_391_6 or k141_880_78 or (k141_391_6 and k141_910_128) | -
FA141ACPHi: Fatty-acyl-ACP hydrolase | H2O + Cis-tetradec-7-enoyl-[acyl-carrier protein] (n-C14:1) => Acyl carrier protein + H+ + Tetradecenoate (n-C14:1) | cytosol | 3.1.2.14 | k141_317_2 | -
AACPS4: Acyl-[acyl-carrier-protein] synthetase  (n-C16:1) | Acyl carrier protein + ATP + Hexadecenoate (n-C16:1) => AMP + Cis-hexadec-9-enoyl-[acyl-carrier protein] (n-C16:1) + Diphosphate | cytosol | - | k141_129_5 or k141_391_6 or k141_880_78 or (k141_391_6 and k141_910_128) | -
FA161ACPHi: Fatty-acyl-ACP hydrolase | H2O + Cis-hexadec-9-enoyl-[acyl-carrier protein] (n-C16:1) => Acyl carrier protein + H+ + Hexadecenoate (n-C16:1) | cytosol | 3.1.2.14 | k141_317_2 | -
AACPS7: Acyl-[acyl-carrier-protein] synthetase  (n-C12:0) | Acyl carrier protein + ATP + Dodecanoate (n-C12:0) => AMP + Dodecanoyl-ACP (n-C12:0ACP) + Diphosphate | cytosol | 6.2.1. | k141_129_5 or k141_391_6 or k141_880_78 or (k141_391_6 and k141_910_128) | -
FA120ACPHi: Fatty-acyl-ACP hydrolase | Dodecanoyl-ACP (n-C12:0ACP) + H2O => Acyl carrier protein + Dodecanoate (n-C12:0) + H+ | cytosol | 3.1.2.21 | k141_317_2 | -
AACPS9: Acyl-[acyl-carrier-protein] synthetase  (n-C8:0) | Acyl carrier protein + ATP + Octanoate (n-C8:0) => AMP + Octanoyl-ACP (n-C8:0ACP) + Diphosphate | cytosol | 6.2.1. | k141_129_5 or k141_391_6 or k141_880_78 or (k141_391_6 and k141_910_128) | -
ALAALAr: D-alanine-D-alanine ligase (reversible) | 2 D-Alanine + ATP <=> ADP + D-Alanyl-D-alanine + H+ + Phosphate | cytosol | 6.3.2.4 | k141_470_84 or k141_742_14 | -
UGMDDS: UDP-N-acetylmuramoyl-L-alanyl-D-glutamyl-meso-2,6-diaminopimeloyl-D-alanyl-D-alanine synthetase | D-Alanyl-D-alanine + ATP + UDP-N-acetylmuramoyl-L-alanyl-D-gamma-glutamyl-meso-2,6-diaminopimelate => ADP + H+ + Phosphate + UDP-N-acetylmuramoyl-L-alanyl-D-glutamyl-meso-2,6-diaminopimeloyl-D-alanyl-D-alanine | cytosol | 6.3.2.10 | k141_742_13 or k141_987_16 | -
PAPPT3: Phospho-N-acetylmuramoyl-pentapeptide-transferase (meso-2,6-diaminopimelate) | Undecaprenyl phosphate + UDP-N-acetylmuramoyl-L-alanyl-D-glutamyl-meso-2,6-diaminopimeloyl-D-alanyl-D-alanine => Undecaprenyl-diphospho-N-acetylmuramoyl-L-alanyl-D-glutamyl-meso-2,6-diaminopimeloyl-D-alanyl-D-alanine + UMP | cytosol | 2.7.8.13 | k141_368_3 or k141_474_6 | -
UAGPT3: UDP-N-acetylglucosamine-N-acetylmuramyl-(pentapeptide)pyrophosphoryl-undecaprenol N-acetylglucosamine transferase | UDP-N-acetyl-D-glucosamine + Undecaprenyl-diphospho-N-acetylmuramoyl-L-alanyl-D-glutamyl-meso-2,6-diaminopimeloyl-D-alanyl-D-alanine => H+ + Undecaprenyl-diphospho-N-acetylmuramoyl-(N-acetylglucosamine)-L-ala-D-glu-meso-2,6-diaminopimeloyl-D-ala-D-ala + UDP | cytosol | 2.4.1.227 | k141_368_1 or k141_474_9 | -
FACOAL100t2pp: Fatty-acid-CoA ligase (decanoate transport via vectoral Co-A coupling) | ATP [cytosol] + CoA [cytosol] + Decanoate (n-C10:0) [periplasm] + H+ [periplasm] => AMP [cytosol] + Decanoyl-CoA (n-C10:0CoA) [cytosol] + H+ [cytosol] + Diphosphate [cytosol] | several | - | k141_470_44 or k141_533_20 or k141_627_67 or k141_880_78 | -
FACOAL120t2pp: Fatty-acid-CoA ligase (dodecanoate transport via vectoral Co-A coupling) | ATP [cytosol] + CoA [cytosol] + Dodecanoate (n-C12:0) [periplasm] + H+ [periplasm] => AMP [cytosol] + Dodecanoyl-CoA (n-C12:0CoA) [cytosol] + H+ [cytosol] + Diphosphate [cytosol] | several | - | k141_470_44 or k141_533_20 or k141_627_67 or k141_880_78 | -
FACOAE120: Fatty-acid-CoA thioesterase (dodecanoate) | Dodecanoyl-CoA (n-C12:0CoA) + H2O => CoA + Dodecanoate (n-C12:0) + H+ | cytosol | 3.1.2.2 | - | -
FACOAL140t2pp: Fatty-acid-CoA ligase (tetradecanoate transport via vectoral Co-A coupling) | ATP [cytosol] + CoA [cytosol] + H+ [periplasm] + Tetradecanoate (n-C14:0) [periplasm] => AMP [cytosol] + H+ [cytosol] + Diphosphate [cytosol] + Tetradecanoyl-CoA (n-C14:0CoA) [cytosol] | several | - | k141_470_44 or k141_533_20 or k141_627_67 or k141_880_78 | -
FACOAE140: Fatty-acid-CoA thioesterase (tetradecanoate) | H2O + Tetradecanoyl-CoA (n-C14:0CoA) => CoA + H+ + Tetradecanoate (n-C14:0) | cytosol | 3.1.2.2 | - | -
FACOAL141t2pp: Fatty-acid-CoA ligase (tetradecenoate transport via vectoral Co-A coupling) | ATP [cytosol] + CoA [cytosol] + H+ [periplasm] + Tetradecenoate (n-C14:1) [periplasm] => AMP [cytosol] + H+ [cytosol] + Diphosphate [cytosol] + Tetradecenoyl-CoA (n-C14:1CoA) [cytosol] | several | - | k141_470_44 or k141_533_20 or k141_627_67 or k141_880_78 | -
FACOAE141: Fatty-acid-CoA thioesterase (tetradecenoate) | H2O + Tetradecenoyl-CoA (n-C14:1CoA) => CoA + H+ + Tetradecenoate (n-C14:1) | cytosol | - | - | -
FACOAL160t2pp: Fatty-acid-CoA ligase (hexadecanoate transport via vectoral Co-A coupling) | ATP [cytosol] + CoA [cytosol] + H+ [periplasm] + Hexadecanoate (n-C16:0) [periplasm] => AMP [cytosol] + H+ [cytosol] + Palmitoyl-CoA (n-C16:0CoA) [cytosol] + Diphosphate [cytosol] | several | - | k141_470_44 or k141_533_20 or k141_627_67 or k141_880_78 | -
FACOAE160: Fatty-acid-CoA thioesterase (hexadecanoate) | H2O + Palmitoyl-CoA (n-C16:0CoA) => CoA + H+ + Hexadecanoate (n-C16:0) | cytosol | 3.1.2.2, 3.1.2.22 | - | -
FACOAL161t2pp: Fatty-acid-CoA ligase (hexadecenoate transport via vectoral Co-A coupling) | ATP [cytosol] + CoA [cytosol] + H+ [periplasm] + Hexadecenoate (n-C16:1) [periplasm] => AMP [cytosol] + H+ [cytosol] + Hexadecenoyl-CoA (n-C16:1CoA) [cytosol] + Diphosphate [cytosol] | several | - | k141_470_44 or k141_533_20 or k141_627_67 or k141_880_78 | -
FACOAE161: Fatty-acid-CoA thioesterase (hexadecenoate) | H2O + Hexadecenoyl-CoA (n-C16:1CoA) => CoA + H+ + Hexadecenoate (n-C16:1) | cytosol | - | - | -
FACOAL180t2pp: Fatty-acid-CoA ligase (octadecanoate transport via vectoral Co-A coupling) | ATP [cytosol] + CoA [cytosol] + H+ [periplasm] + Octadecanoate (n-C18:0) [periplasm] => AMP [cytosol] + H+ [cytosol] + Diphosphate [cytosol] + Stearoyl-CoA (n-C18:0CoA) [cytosol] | several | - | k141_470_44 or k141_533_20 or k141_627_67 or k141_880_78 | -
FACOAL181t2pp: Fatty-acid-CoA ligase (octadecenoate transport via vectoral Co-A coupling) | ATP [cytosol] + CoA [cytosol] + H+ [periplasm] + Octadecenoate (n-C18:1) [periplasm] => AMP [cytosol] + H+ [cytosol] + Octadecenoyl-CoA (n-C18:1CoA) [cytosol] + Diphosphate [cytosol] | several | - | k141_470_44 or k141_533_20 or k141_627_67 or k141_880_78 | -
FACOAL60t2pp: Fatty-acid-CoA ligase (hexanoate transport via vectoral Co-A coupling) | ATP [cytosol] + CoA [cytosol] + H+ [periplasm] + Hexanoate (n-C6:0) [periplasm] => AMP [cytosol] + H+ [cytosol] + Hexanoyl-CoA (n-C6:0CoA) [cytosol] + Diphosphate [cytosol] | several | - | k141_470_44 or k141_533_20 or k141_627_67 or k141_880_78 | -
FACOAE60: Fatty-acid-CoA thioesterase (hexanoate) | H2O + Hexanoyl-CoA (n-C6:0CoA) => CoA + H+ + Hexanoate (n-C6:0) | cytosol | - | - | -
FACOAL80t2pp: Fatty-acid-CoA ligase (octanoate transport via vectoral Co-A coupling) | ATP [cytosol] + CoA [cytosol] + H+ [periplasm] + Octanoate (n-C8:0) [periplasm] => AMP [cytosol] + H+ [cytosol] + Octanoyl-CoA (n-C8:0CoA) [cytosol] + Diphosphate [cytosol] | several | - | k141_470_44 or k141_533_20 or k141_627_67 or k141_880_78 | -
G1PACT: Glucosamine-1-phosphate N-acetyltransferase | Acetyl-CoA + D-Glucosamine 1-phosphate => N-Acetyl-D-glucosamine 1-phosphate + CoA + H+ | cytosol | 2.3.1.157, 2.3.1.4 | k141_618_1 | -
UAGDP: UDP-N-acetylglucosamine diphosphorylase | N-Acetyl-D-glucosamine 1-phosphate + H+ + UTP => Diphosphate + UDP-N-acetyl-D-glucosamine | cytosol | 2.7.7.23 | k141_618_1 | -
UAGCVT: UDP-N-acetylglucosamine 1-carboxyvinyltransferase | Phosphoenolpyruvate + UDP-N-acetyl-D-glucosamine => Phosphate + UDP-N-acetyl-3-O-(1-carboxyvinyl)-D-glucosamine | cytosol | 2.5.1.7 | k141_259_1 or k141_504_2 | -
UAPGR: UDP-N-acetylenolpyruvoylglucosamine reductase | H+ + NADPH + UDP-N-acetyl-3-O-(1-carboxyvinyl)-D-glucosamine => NADP+ + UDP-N-acetylmuramate | cytosol | 1.3.1.98 | k141_282_4 or k141_423_12 | -
UAMAS: UDP-N-acetylmuramoyl-L-alanine synthetase | L-Alanine + ATP + UDP-N-acetylmuramate => ADP + H+ + Phosphate + UDP-N-acetylmuramoyl-L-alanine | cytosol | 6.3.2.8 | k141_117_1 or k141_474_10 | -
UAMAGS: UDP-N-acetylmuramoyl-L-alanyl-D-glutamate synthetase | ATP + D-Glutamate + UDP-N-acetylmuramoyl-L-alanine => ADP + H+ + Phosphate + UDP-N-acetylmuramoyl-L-alanyl-D-glutamate | cytosol | 6.3.2.9 | k141_368_2 or k141_474_7 | -
UAAGDS: UDP-N-acetylmuramoyl-L-alanyl-D-glutamyl-meso-2,6-diaminopimelate synthetase | Meso-2,6-Diaminoheptanedioate + ATP + UDP-N-acetylmuramoyl-L-alanyl-D-glutamate => ADP + H+ + Phosphate + UDP-N-acetylmuramoyl-L-alanyl-D-gamma-glutamyl-meso-2,6-diaminopimelate | cytosol | 6.3.2.13 | k141_474_5 or k141_868_14 | -
GALUi: UTP-glucose-1-phosphate uridylyltransferase (irreversible) | D-Glucose 1-phosphate + H+ + UTP => Diphosphate + UDPglucose | cytosol | 2.7.7.64, 2.7.7.9 | k141_355_8 or k141_729_8 or k141_734_5 or (k141_355_8 and k141_734_5) | -
GF6PTA: Glutamine-fructose-6-phosphate transaminase | D-Fructose 6-phosphate + L-Glutamine => D-Glucosamine 6-phosphate + L-Glutamate | cytosol | 2.6.1.16 | k141_582_1 or k141_657_88 | -
PGAMT: Phosphoglucosamine mutase | D-Glucosamine 1-phosphate <=> D-Glucosamine 6-phosphate | cytosol | 5.4.2.10 | k141_666_2 | -
GLUR: Glutamate racemase | D-Glutamate <=> L-Glutamate | cytosol | 5.1.1.3 | k141_470_73 or k141_665_1 | -
MAN1PT2: Mannose-1-phosphate guanylyltransferase (GDP) | GDP + H+ + D-Mannose 1-phosphate => GDP-D-mannose + Phosphate | cytosol | 2.7.7.22 | k141_533_19 or k141_569_66 or k141_657_63 or k141_729_8 | -
MI1PP: Myo-inositol 1-phosphatase | H2O + 1D-myo-Inositol 1-phosphate => Myo-Inositol + Phosphate | cytosol | 3.1.3.25 | k141_318_3 or k141_533_53 | -
UDCPDP: Undecaprenyl-diphosphatase | H2O + Undecaprenyl diphosphate => H+ + Phosphate + Undecaprenyl phosphate | cytosol | - | k141_483_98 or k141_506_2 or k141_784_7 or k141_868_24 | -
UDCPDPex: Undecaprenyl-diphosphatase (periplasm) | H2O + Undecaprenyl diphosphate => H+ + Phosphate + Undecaprenyl phosphate | extracellular space | - | k141_483_98 | -